SRR9206455.asm1 (Gibbons-Lab/2021_microbiome_course_data): Cysteine Metabolism
Organism: an organism or community that the file does not name
15 reactions and 15 genes.
The model file names no subsystems; reactions are grouped by the subsystem or pathway that their identifiers have in BiGG, VMH, KEGG or MetaCyc, so a group may be only a fragment of its pathway.

1. 3-sulfino-alanine transaminase (irreversible) (3SALATAi), EC 2.6.1.1
   3-Sulfino-L-alanine + 2-Oxoglutarate + H+ <-> 3-Sulfinopyruvate + L-Glutamate  (cytosol)
   Genes: k141_47_24 or k141_50_145

2. Adenylyl-sulfate kinase (ADSK), EC 2.7.1.25
   Adenosine 5'-phosphosulfate + ATP -> ADP + H+ + 3'-Phosphoadenylyl sulfate  (cytosol)

3. Phosphoadenylyl-sulfate reductase (thioredoxin) (PAPSR), EC 1.8.4.8
   3'-Phosphoadenylyl sulfate + Reduced thioredoxin -> 2 H+ + Adenosine 3',5'-bisphosphate + Sulfite + Oxidized thioredoxin  (cytosol)
   Genes: k141_36_197 or k141_58_190 or k141_62_76

4. 3',5'-bisphosphate nucleotidase (BPNT), EC 3.1.3.7, 3.1.3.97
   H2O + Adenosine 3',5'-bisphosphate -> AMP + Phosphate  (cytosol)
   Genes: k141_15_34

5. Sulfite reductase (NADPH2) (SULR), EC 1.8.1.2
   5 H+ + 3 NADPH + Sulfite -> 3 H2O + Hydrogen sulfide + 3 NADP+  (cytosol)
   Genes: k141_15_28

6. Cysteine synthase (CYSS), EC 2.5.1.47, 2.5.1.65
   O-Acetyl-L-serine + Hydrogen sulfide -> Acetate + L-Cysteine + H+  (cytosol)
   Genes: k141_50_111 or k141_58_100

7. Cysteine Desulfhydrase (CYSDS), EC 4.4.1.1, 4.4.1.28, 4.4.1.8
   L-Cysteine + H2O -> Hydrogen sulfide + Ammonium + Pyruvate  (cytosol)
   Genes: k141_14_194 or k141_47_24 or k141_58_100

8. Cysteine synthase (CYSS_2), EC 2.5.1.47, 2.5.1.65
   O-Acetyl-L-serine + Hydrogen sulfide -> Acetate + L-Cysteine + H+  (cytosol)
   Genes: k141_50_111

9. Cysteine transaminase (CYSTA), EC 2.6.1.1, 2.6.1.3
   2-Oxoglutarate + L-Cysteine -> L-Glutamate + Mercaptopyruvate  (cytosol)
   Genes: k141_47_24 or k141_50_145

10. Alanyl aminopeptidase (cys-gly) (AMPTASECG), EC 3.4.11.1, 3.4.11.2, 3.4.11.23, 3.4.13.-, 3.4.13.18
   Cys Gly + H2O -> L-Cysteine + Glycine  (cytosol)
   Genes: k141_39_110 or k141_46_397 or k141_62_121 or k141_62_70

11. ASPA2
   3-Sulfino-L-alanine + 2-Oxoglutarate + H+ -> 3-Sulfinopyruvate + L-Glutamate  (cytosol)

12. Serine O-acetyltransferase (SERAT), EC 2.3.1.30
   Acetyl-CoA + L-Serine <-> O-Acetyl-L-serine + CoA  (cytosol)
   Genes: k141_36_7

13. Cysteine synthase  Thiosulfate (AHSERL4), EC 2.5.1.47, 2.5.1.49, 4.2.99.8
   O-Acetyl-L-serine + Reduced thioredoxin + Thiosulfate -> Acetate + L-Cysteine + H+ + Sulfite + Oxidized thioredoxin  (cytosol)
   Genes: k141_50_111 or k141_58_100

14. O-acetyl-L-serine sulfhydrylase (SLCYSS), EC 2.5.1.47
   O-Acetyl-L-serine + Thiosulfate -> Acetate + S-Sulfo-L-cysteine  (cytosol)
   Genes: k141_50_111

15. S-sulfo-L-cysteine sulfite lyase (SCYSSL)
   2 Reduced glutathione + S-Sulfo-L-cysteine -> L-Cysteine + Oxidized glutathione + H+ + Sulfite  (cytosol)

Genes: k141_47_24, k141_50_145, k141_50_111, k141_58_100, k141_39_110, k141_46_397, k141_62_121, k141_62_70, k141_15_34, k141_14_194, k141_36_197, k141_58_190, k141_62_76, k141_36_7, k141_15_28